Cardiolipin Biosynthesis CL(a-13:0/i-16:0/a-21:0/23:0) (SMP0439743)

Organism: Homo sapiens
Category: Metabolite Pathway / Metabolic

Summary:
Cardiolipin (CL) is an important component of the inner mitochondrial membrane where it constitutes about 20% of the total lipid composition. It is essential for the optimal function of numerous enzymes that are involved in mitochondrial energy metabolism (Wikipedia). Cardiolipin biosynthesis occurs mainly in the mitochondria, but there also exists an alternative synthesis route for CDP-diacylglycerol that takes place in the endoplasmic reticulum. This second route may supplement this pathway. All membrane-localized enzymes are coloured dark green in the image. First, dihydroxyacetone phosphate (or glycerone phosphate) from glycolysis is used by the cytosolic enzyme glycerol-3-phosphate dehydrogenase [NAD(+)] to synthesize sn-glycerol 3-phosphate. Second, the mitochondrial outer membrane enzyme glycerol-3-phosphate acyltransferase esterifies an acyl-group to the sn-1 position of sn-glycerol 3-phosphate to form 1-acyl-sn-glycerol 3-phosphate (lysophosphatidic acid or LPA). Third, the enzyme 1-acyl-sn-glycerol-3-phosphate acyltransferase converts LPA into phosphatidic acid (PA or 1,2-diacyl-sn-glycerol 3-phosphate) by esterifying an acyl-group to the sn-2 position of the glycerol backbone. PA is then transferred to the inner mitochondrial membrane to continue cardiolipin synthesis. Fourth, magnesium-dependent phosphatidate cytidylyltransferase catalyzes the conversion of PA into CDP-diacylglycerol. Fifth, CDP-diacylglycerol--glycerol-3-phosphate 3-phosphatidyltransferase synthesizes phosphatidylglycerophosphate (PGP). Sixth, phosphatidylglycerophosphatase and protein-tyrosine phosphatase dephosphorylates PGP to form phosphatidylglycerol (PG). Last, cardiolipin synthase catalyzes the synthesis of cardiolipin by transferring a phosphatidyl group from a second CDP-diacylglycerol to PG. It requires a divalent metal cation cofactor.

References:
PMID 16678169, PMID 21173190, PMID 22409430, PMID 16460752, PMID 24549054, PMID 7772607, PMID 14702039, PMID 17974005